Carboxydothermus hydrogenoformans Z-2901 (ModelSEED/ProjectNotebooks): Transport
Organism: Carboxydothermus hydrogenoformans
84 reactions and 79 genes.
The model file names no subsystems; reactions are grouped by the subsystem or pathway that their identifiers have in BiGG, VMH, KEGG or MetaCyc, so a group may be only a fragment of its pathway.

reaction | equation | compartment | EC | gene rule | PMID
L-Valine-ABC transport | ATP [cytosol] + H2O [cytosol] + L-Valine [extracellular space] => ADP [cytosol] + H+ [cytosol] + L-Valine [cytosol] + Phosphate [cytosol] | several | 3.6.3.22 | peg_2263 or peg_2258 or peg_2257 or peg_2259 or peg_2260 | -
L-Glutamine-ABC transport | ATP [cytosol] + H2O [cytosol] + L-Glutamine [extracellular space] => ADP [cytosol] + H+ [cytosol] + Phosphate [cytosol] + L-Glutamine [cytosol] | several | 3.6.3.21, 7.4.2.1 | peg_1033 and peg_1032 and peg_1034 | -
L-Leucine-ABC transport | L-Leucine [extracellular space] + ATP [cytosol] + H2O [cytosol] => ADP [cytosol] + H+ [cytosol] + L-Leucine [cytosol] + Phosphate [cytosol] | several | 3.6.3.22 | peg_2263 or peg_2258 or peg_2257 or peg_2259 or peg_2260 | -
Vitamin ABC transport | Vitamin B12 [extracellular space] + ATP [cytosol] + H2O [cytosol] => ADP [cytosol] + H+ [cytosol] + Phosphate [cytosol] + Vitamin B12 [cytosol] | several | - | peg_671 and peg_672 and peg_673 | -
L-Isoleucine-ABC transport | L-Isoleucine [extracellular space] + ATP [cytosol] + H2O [cytosol] => ADP [cytosol] + H+ [cytosol] + L-Isoleucine [cytosol] + Phosphate [cytosol] | several | 3.6.3.22 | peg_2263 or peg_2258 or peg_2257 or peg_2259 or peg_2260 | -
Spermidine-ABC transport | Spermidine [extracellular space] + ATP [cytosol] + H2O [cytosol] => ADP [cytosol] + H+ [cytosol] + Spermidine [cytosol] + Phosphate [cytosol] | several | 3.6.3.31 | GAP | -
D-Methionine-ABC transport | ATP [cytosol] + D-Methionine [extracellular space] + H2O [cytosol] => ADP [cytosol] + H+ [cytosol] + D-Methionine [cytosol] + Phosphate [cytosol] | several | 7.4.2.j | peg_1493 or peg_1492 or peg_805 or peg_1491 | -
potassium transport out via proton antiport | K+ [cytosol] + H+ [extracellular space] <=> H+ [cytosol] + K+ [extracellular space] | several | 2.A.37.-.- | peg_1558 and peg_1557 | -
Orthophosphate-ABC transport | ATP [cytosol] + Phosphate [extracellular space] + H2O [cytosol] <=> ADP [cytosol] + H+ [cytosol] + 2 Phosphate [cytosol] | several | 3.6.3.27, 3.A.1.7.-, 7.3.2.1 | peg_1961 and peg_933 and peg_934 | -
Zinc-ABC transport | ATP [cytosol] + H2O [cytosol] + Zn2+ [extracellular space] => ADP [cytosol] + H+ [cytosol] + Zn2+ [cytosol] + Phosphate [cytosol] | several | 3.A.1.15.-, 7.2.2.s | peg_470 and peg_471 | -
cytochrome oxidase bo3 (ubiquinol-8: 2.5 protons) | 2.5 H+ [cytosol] + 0.5 O2 [cytosol] + Ubiquinol-8 [cytosol] => Ubiquinone-8 [cytosol] + H2O [cytosol] + 2.5 H+ [extracellular space] | several | - | peg_1509 or peg_1510 or peg_1512 or peg_1511 or peg_578 | -
hydrogenase (ubiquinone-8: 2 protons) | 2 H+ [cytosol] + Ubiquinone-8 [cytosol] + H2 [cytosol] => Ubiquinol-8 [cytosol] + 2 H+ [extracellular space] | several | 1.18.99.1 | peg_1530 and peg_1512 | -
Lead (Pb+2) ABC transporter | Pb [cytosol] + ATP [cytosol] + H2O [cytosol] => ADP [cytosol] + H+ [cytosol] + Pb [extracellular space] + Phosphate [cytosol] | several | - | peg_383 | -
Mercury (Hg+2) ABC transporter | ATP [cytosol] + Hg2+ [cytosol] + H2O [cytosol] => ADP [cytosol] + H+ [cytosol] + Phosphate [cytosol] + Hg2+ [extracellular space] | several | - | peg_383 | -
NADH dehydrogenase (demethylmenaquinone-8 & 2.8 protons) | 3.8 H+ [cytosol] + NADH [cytosol] + 2-Demethylmenaquinone 8 [cytosol] <=> 2-Demethylmenaquinol 8 [cytosol] + 2.8 H+ [extracellular space] + NAD [cytosol] | several | 1.6.5.3 | peg_1202 and peg_1375 | -
NADH dehydrogenase (ubiquinone-8 & 3.5 protons) | 4.5 H+ [cytosol] + Ubiquinone-8 [cytosol] + NADH [cytosol] <=> Ubiquinol-8 [cytosol] + 3.5 H+ [extracellular space] + NAD [cytosol] | several | 1.6.5.3 | peg_1374 and peg_1373 and peg_1202 and peg_1123 and peg_1200 and peg_1199 and peg_1375 and peg_1338 and peg_1337 and peg_1336 | -
Nitrate reductase (Ubiquinol-8) | 2 H+ [cytosol] + Ubiquinol-8 [cytosol] + Nitrate [cytosol] <=> Ubiquinone-8 [cytosol] + H2O [cytosol] + 2 H+ [extracellular space] + Nitrite [cytosol] | several | 1.7.99.4 | peg_1870 or peg_307 | -
Nitrate reductase (Menaquinol-8) | 2 H+ [cytosol] + Nitrate [cytosol] + Menaquinol 8 [cytosol] <=> Menaquinone 8 [cytosol] + H2O [cytosol] + 2 H+ [extracellular space] + Nitrite [cytosol] | several | - | peg_1870 or peg_1997 or peg_307 | -
NADH dehydrogenase (menaquinone-8 & 2 protons) | 3 H+ [cytosol] + Menaquinone 8 [cytosol] + NADH [cytosol] <=> 2 H+ [extracellular space] + Menaquinol 8 [cytosol] + NAD [cytosol] | several | 1.6.5.3 | peg_1202 and peg_1375 | -
cytochrome oxidase bd (menaquinol-8: 2 protons) | 2 H+ [cytosol] + 0.5 O2 [cytosol] + Menaquinol 8 [cytosol] => Menaquinone 8 [cytosol] + H2O [cytosol] + 2 H+ [extracellular space] | several | - | peg_1512 or peg_1511 or peg_578 | -
Fe3+-ABC transport | ATP [cytosol] + fe3 [extracellular space] + H2O [cytosol] => ADP [cytosol] + H+ [cytosol] + fe3 [cytosol] + Phosphate [cytosol] | several | 3.6.3.30, 7.2.2.e | UNIVERSAL | -
Uracil ion-coupled transport | Uracil [extracellular space] + H+ [extracellular space] <=> H+ [cytosol] + Uracil [cytosol] | several | 2.A.40.-.- | peg_1700 or peg_1380 | -
magnesium transport via ABC system | ATP [cytosol] + Mg [extracellular space] + H2O [cytosol] => ADP [cytosol] + Mg [cytosol] + H+ [cytosol] + Phosphate [cytosol] | several | 3.6.3.2, 7.2.2.m | UNIVERSAL | -
L-malate transport in via proton symport | L-Malate [extracellular space] + H+ [extracellular space] <=> H+ [cytosol] + L-Malate [cytosol] | several | 2.A.56.-.- | peg_573 | -
Na+/malate symporter | Na+ [extracellular space] + L-Malate [extracellular space] <=> L-Malate [cytosol] + Na+ [cytosol] | several | - | peg_573 | -
L-lactate reversible transport via proton symport | L-Lactate [extracellular space] + H+ [extracellular space] <=> H+ [cytosol] + L-Lactate [cytosol] | several | - | peg_825 | -
L-methionine R-oxide transport via ABC system | L-methionine R-oxide [extracellular space] + ATP [cytosol] + H2O [cytosol] => ADP [cytosol] + H+ [cytosol] + Phosphate [cytosol] + L-methionine R-oxide [cytosol] | several | - | peg_1493 or peg_1492 or peg_805 or peg_1491 | -
magnesium transport in/out via permease (no H+) | Mg [extracellular space] => Mg [cytosol] | several | 1.A.35.-.- | peg_1995 or peg_600 | -
L-methionine S-oxide transport via ABC system | ATP [cytosol] + H2O [cytosol] + L-Methionine S-oxide [extracellular space] => ADP [cytosol] + H+ [cytosol] + L-Methionine S-oxide [cytosol] + Phosphate [cytosol] | several | - | peg_1493 or peg_1492 or peg_805 or peg_1491 | -
manganese transport in via proton symport | Mn2+ [extracellular space] + H+ [extracellular space] => H+ [cytosol] + Mn2+ [cytosol] | several | 2.A.55.-.- | peg_1830 or peg_601 | -
Cob(1)alamin transport via ABC system | ATP [cytosol] + H2O [cytosol] + Cbl [extracellular space] => ADP [cytosol] + H+ [cytosol] + Phosphate [cytosol] + Cbl [cytosol] | several | 3.6.3.33 | peg_671 and peg_672 and peg_673 | -
Hypoxanthine ion-coupled transport | HYXN [extracellular space] + H+ [extracellular space] <=> H+ [cytosol] + HYXN [cytosol] | several | - | peg_613 | -
2-dehydro-3-deoxy-D-gluconate transport via proton symport, reversible | 2-keto-3-deoxygluconate [extracellular space] + H+ [extracellular space] <=> H+ [cytosol] + 2-keto-3-deoxygluconate [cytosol] | several | - | peg_1297 | -
allantoin transport in via proton symport | (S)(+)-Allantoin_C4H6N4O3 [extracellular space] + H+ [extracellular space] <=> H+ [cytosol] + (S)(+)-Allantoin_C4H6N4O3 [cytosol] | several | - | peg_1380 | -
Proton sodium antiport | Na+ [extracellular space] + H+ [cytosol] <=> Na+ [cytosol] + H+ [extracellular space] | several | - | peg_1827 | -
Potassium uptake | K+ [extracellular space] <=> K+ [cytosol] | several | 1.A.1.-.- | peg_131 | -
Na+:proline symport | Na+ [extracellular space] + L-Proline [extracellular space] <=> Na+ [cytosol] + L-Proline [cytosol] | several | - | peg_807 | -
Biotin ABC transporter | ATP [cytosol] + BIOT [extracellular space] + H2O [cytosol] => ADP [cytosol] + H+ [cytosol] + BIOT [cytosol] + Phosphate [cytosol] | several | - | peg_1842 | -
Ammonia transport via diffusion | NH3 [extracellular space] <=> NH3 [cytosol] | several | - | peg_586 | -
CO2 transport via diffusion | CO2 [extracellular space] <=> CO2 [cytosol] | several | - | none (spontaneous) | -
O2 transport via diffusion | O2 [extracellular space] <=> O2 [cytosol] | several | - | none (spontaneous) | -
L-Methionine ABC transport | ATP [cytosol] + H2O [cytosol] + L-Methionine [extracellular space] => ADP [cytosol] + H+ [cytosol] + L-Methionine [cytosol] + Phosphate [cytosol] | several | 3.6.3.22 | peg_1493 or peg_1492 or peg_805 or peg_1491 | -
Sodium-alaninie symporter | Na+ [extracellular space] + L-Alanine [extracellular space] <=> Na+ [cytosol] + L-Alanine [cytosol] | several | - | peg_588 | -
Urea transport via facilitate diffusion | Urea [extracellular space] <=> Urea [cytosol] | several | - | none (spontaneous) | -
sulfate transport in via proton symport | H+ [extracellular space] + Sulfate [extracellular space] <=> Sulfate [cytosol] + H+ [cytosol] | several | 2.A.53.-.- | UNIVERSAL | -
succinate transporter in/out via proton symport | Succinate [extracellular space] + H+ [extracellular space] <=> H+ [cytosol] + Succinate [cytosol] | several | 2.A.56.-.- | peg_1409 or peg_1406 | -
Thiamine transport in via proton symport | Thiamin [extracellular space] + H+ [extracellular space] => Thiamin [cytosol] + H+ [cytosol] | several | - | peg_1380 | -
Ca ATPase | ATP [cytosol] + H2O [cytosol] + 2 Ca2+ [cytosol] <=> ADP [cytosol] + 2 Ca2+ [extracellular space] + H+ [extracellular space] + Phosphate [cytosol] | several | - | GAP | -
Glycolate transport via proton symport | Glycolate [extracellular space] + H+ [extracellular space] <=> H+ [cytosol] + Glycolate [cytosol] | several | - | peg_825 | -
2-oxoglutarate transport in via proton symport | H+ [extracellular space] + 2-Oxoglutarate [extracellular space] <=> H+ [cytosol] + 2-Oxoglutarate [cytosol] | several | 2.A.1.6.- | peg_573 | -
cobalt transport in/out via permease (no H+) | Co2+ [extracellular space] => Co2+ [cytosol] | several | - | peg_1995 | -
chlorideion transport out via diffusion | Cl- [extracellular space] <=> Cl- [cytosol] | several | - | UNIVERSAL | -
Gly-Phe ABC transporters | ATP [cytosol] + H2O [cytosol] + Gly-Phe [extracellular space] => ADP [cytosol] + Gly-Phe [cytosol] + Phosphate [cytosol] | several | 3.A.1.5.- | peg_1176 or peg_1175 or peg_1174 or peg_1173 or peg_2521 or peg_2520 or peg_1177 or peg_2519 or peg_2518 | -
Gly-Try ABC transporters | ATP [cytosol] + H2O [cytosol] + Gly-Tyr [extracellular space] => ADP [cytosol] + Gly-Tyr [cytosol] + Phosphate [cytosol] | several | 3.A.1.5.- | peg_1176 or peg_1175 or peg_1174 or peg_1173 or peg_2521 or peg_2520 or peg_1177 or peg_2519 or peg_2518 | -
Gly-Cys ABC transporters | ATP [cytosol] + H2O [cytosol] + Gly-Cys [extracellular space] => ADP [cytosol] + Phosphate [cytosol] + Gly-Cys [cytosol] | several | 3.A.1.5.- | peg_1176 or peg_1175 or peg_1174 or peg_1173 or peg_2521 or peg_2520 or peg_1177 or peg_2519 or peg_2518 | -
Gly-Leu ABC transporters | Gly-Leu [extracellular space] + ATP [cytosol] + H2O [cytosol] => Gly-Leu [cytosol] + ADP [cytosol] + Phosphate [cytosol] | several | 3.A.1.5.- | peg_1176 or peg_1175 or peg_1174 or peg_1173 or peg_2521 or peg_2520 or peg_1177 or peg_2519 or peg_2518 | -
Arsenate transporter | Arsenate [cytosol] => Arsenate [extracellular space] | several | - | peg_1363 or peg_1704 or peg_1703 | -
fumarate transport in/out via proton symport | Fumarate [extracellular space] + H+ [extracellular space] <=> H+ [cytosol] + Fumarate [cytosol] | several | 2.A.56.-.- | peg_1409 or peg_1406 | -
PIt6 | H+ [cytosol] + Phosphate [cytosol] => Phosphate [extracellular space] + H+ [extracellular space] | several | 2.A.20.-.- | peg_302 | -
formate transport in via proton symport | Formate [extracellular space] + H+ [extracellular space] <=> H+ [cytosol] + Formate [cytosol] | several | - | peg_591 | -
formate dehydrogenase (quinone-8: 2 protons) | 3 H+ [cytosol] + Ubiquinone-8 [cytosol] + Formate [cytosol] => CO2 [cytosol] + Ubiquinol-8 [cytosol] + 2 H+ [extracellular space] | several | 1.2.2.1 | peg_981 and peg_982 | -
H2Ot5 | H2O [cytosol] => H2O [extracellular space] | several | - | none (spontaneous) | -
iron (II) transport via ABC system | ATP [cytosol] + H2O [cytosol] + Fe2+ [extracellular space] => ADP [cytosol] + H+ [cytosol] + Fe2+ [cytosol] + Phosphate [cytosol] | several | - | UNIVERSAL | -
chromate transport out via proton antiport | H+ [extracellular space] + chromate [cytosol] <=> H+ [cytosol] + chromate [extracellular space] | several | 2.A.51.-.- | peg_363 | -
cytosine transport in via proton symport | Cytosine [extracellular space] + H+ [extracellular space] <=> H+ [cytosol] + Cytosine [cytosol] | several | - | peg_1380 | -
Cobalamin uptake in via ABC transport | ATP [cytosol] + H2O [cytosol] + Vitamin B12r [extracellular space] => ADP [cytosol] + H+ [cytosol] + Phosphate [cytosol] + Vitamin B12r [cytosol] | several | 3.6.3.33 | peg_671 and peg_672 and peg_673 | -
cadmium transport out via ABC system | ATP [cytosol] + H2O [cytosol] + Cd2+ [cytosol] => ADP [cytosol] + H+ [cytosol] + Cd2+ [extracellular space] + Phosphate [cytosol] | several | 3.6.3.3, 3.6.3.46, 3.A.3.-.- | peg_383 | -
Dipeptide transport via ABC system (ala-gln) | ATP [cytosol] + Ala-Gln [extracellular space] + H2O [cytosol] => ADP [cytosol] + H+ [cytosol] + Phosphate [cytosol] + Ala-Gln [cytosol] | several | 3.6.3.23, 3.A.1.5.- | peg_1176 or peg_1175 or peg_1174 or peg_1173 or peg_2521 or peg_2520 or peg_1177 or peg_2519 or peg_2518 | -
Dipeptide transport via ABC system (ala-glu) | ATP [cytosol] + ala-L-glu-L [extracellular space] + H2O [cytosol] => ADP [cytosol] + H+ [cytosol] + ala-L-glu-L [cytosol] + Phosphate [cytosol] | several | 3.A.1.5.- | peg_1176 or peg_1175 or peg_1174 or peg_1173 or peg_2521 or peg_2520 or peg_1177 or peg_2519 or peg_2518 | -
Dipeptide transport via ABC system (ala-gly) | ATP [cytosol] + H2O [cytosol] + L-alanylglycine [extracellular space] => ADP [cytosol] + H+ [cytosol] + Phosphate [cytosol] + L-alanylglycine [cytosol] | several | 3.6.3.23, 3.A.1.5.- | peg_1176 or peg_1175 or peg_1174 or peg_1173 or peg_2521 or peg_2520 or peg_1177 or peg_2519 or peg_2518 | -
Dipeptide transport via ABC system (ala-his) | ATP [cytosol] + Ala-His [extracellular space] + H2O [cytosol] => ADP [cytosol] + H+ [cytosol] + Ala-His [cytosol] + Phosphate [cytosol] | several | 3.6.3.23, 3.A.1.5.- | peg_1176 or peg_1175 or peg_1174 or peg_1173 or peg_2521 or peg_2520 or peg_1177 or peg_2519 or peg_2518 | -
Dipeptide transport via ABC system (ala-leu) | ATP [cytosol] + Ala-Leu [extracellular space] + H2O [cytosol] => ADP [cytosol] + H+ [cytosol] + Phosphate [cytosol] + Ala-Leu [cytosol] | several | 3.6.3.23, 3.A.1.5.- | peg_1176 or peg_1175 or peg_1174 or peg_1173 or peg_2521 or peg_2520 or peg_1177 or peg_2519 or peg_2518 | -
Dipeptide transport via ABC system (ala-thr) | ATP [cytosol] + ala-L-Thr-L [extracellular space] + H2O [cytosol] => ala-L-Thr-L [cytosol] + ADP [cytosol] + H+ [cytosol] + Phosphate [cytosol] | several | 3.A.1.5.- | peg_1176 or peg_1175 or peg_1174 or peg_1173 or peg_2521 or peg_2520 or peg_1177 or peg_2519 or peg_2518 | -
Dipeptide transport via ABC system (gly-asn) | ATP [cytosol] + H2O [cytosol] + gly-asn-L [extracellular space] => ADP [cytosol] + H+ [cytosol] + Phosphate [cytosol] + gly-asn-L [cytosol] | several | 3.A.1.5.- | peg_1176 or peg_1175 or peg_1174 or peg_1173 or peg_2521 or peg_2520 or peg_1177 or peg_2519 or peg_2518 | -
Dipeptide transport via ABC system (gly-gln) | ATP [cytosol] + H2O [cytosol] + Gly-Gln [extracellular space] => ADP [cytosol] + H+ [cytosol] + Gly-Gln [cytosol] + Phosphate [cytosol] | several | 3.6.3.23, 3.A.1.5.- | peg_1176 or peg_1175 or peg_1174 or peg_1173 or peg_2521 or peg_2520 or peg_1177 or peg_2519 or peg_2518 | -
Dipeptide transport via ABC system (gly-asp) | ATP [cytosol] + gly-asp-L [extracellular space] + H2O [cytosol] => ADP [cytosol] + H+ [cytosol] + gly-asp-L [cytosol] + Phosphate [cytosol] | several | 3.6.3.23 | peg_1176 or peg_1175 or peg_1174 or peg_1173 or peg_2521 or peg_2520 or peg_1177 or peg_2519 or peg_2518 | -
Dipeptide transport via ABC system (gly-pro-L) | ATP [cytosol] + H2O [cytosol] + gly-pro-L [extracellular space] => ADP [cytosol] + H+ [cytosol] + gly-pro-L [cytosol] + Phosphate [cytosol] | several | 3.A.1.5.- | peg_1176 or peg_1175 or peg_1174 or peg_1173 or peg_2521 or peg_2520 or peg_1177 or peg_2519 or peg_2518 | -
Dipeptide transport via ABC system (cgly) | ATP [cytosol] + Cys-Gly [extracellular space] + H2O [cytosol] => ADP [cytosol] + H+ [cytosol] + Cys-Gly [cytosol] + Phosphate [cytosol] | several | 3.6.3.23, 3.A.1.5.- | peg_1176 or peg_1175 or peg_1174 or peg_1173 or peg_2521 or peg_2520 or peg_1177 or peg_2519 or peg_2518 | -
Dipeptide transport via ABC system (ala-asp) | ala-L-asp-L [extracellular space] + ATP [cytosol] + H2O [cytosol] => ADP [cytosol] + ala-L-asp-L [cytosol] + H+ [cytosol] + Phosphate [cytosol] | several | 3.6.3.23, 3.A.1.5.- | peg_1176 or peg_1175 or peg_1174 or peg_1173 or peg_2521 or peg_2520 or peg_1177 or peg_2519 or peg_2518 | -
Dipeptide transport via ABC system (gly-glu) | ATP [cytosol] + H2O [cytosol] + gly-glu-L [extracellular space] => ADP [cytosol] + H+ [cytosol] + gly-glu-L [cytosol] + Phosphate [cytosol] | several | - | peg_1176 or peg_1175 or peg_1174 or peg_1173 or peg_2521 or peg_2520 or peg_1177 or peg_2519 or peg_2518 | -
Dipeptide transport via ABC system (gly-met) | ATP [cytosol] + H2O [cytosol] + Gly-Met [extracellular space] => ADP [cytosol] + H+ [cytosol] + Phosphate [cytosol] + Gly-Met [cytosol] | several | 3.6.3.23, 3.A.1.5.- | peg_1176 or peg_1175 or peg_1174 or peg_1173 or peg_2521 or peg_2520 or peg_1177 or peg_2519 or peg_2518 | -
Dipeptide transport via ABC system (met-ala) | ATP [cytosol] + met-L-ala-L [extracellular space] + H2O [cytosol] => ADP [cytosol] + H+ [cytosol] + Phosphate [cytosol] + met-L-ala-L [cytosol] | several | 3.A.1.5.- | peg_1176 or peg_1175 or peg_1174 or peg_1173 or peg_2521 or peg_2520 or peg_1177 or peg_2519 or peg_2518 | -
Copper transport via ABC system | ATP [cytosol] + H2O [cytosol] + Cu2+ [extracellular space] => ADP [cytosol] + H+ [cytosol] + Cu2+ [cytosol] + Phosphate [cytosol] | several | - | peg_383 | -
Copper export via ATPase | ATP [cytosol] + H2O [cytosol] + Cu2+ [cytosol] => ADP [cytosol] + H+ [cytosol] + Phosphate [cytosol] + Cu2+ [extracellular space] | several | 3.6.3.-, 3.6.3.4, 3.A.3.-.- | peg_383 | -